Pathway: Glycolysis / Gluconeogenesis - Shewanella sp. LC6
KEGG pathway shen00010
Organism: Shewanella sp. LC6 (Prokaryotes > Bacteria > other Gammaproteobacteria > Alteromonadales)
Genes are placed on KEGG's reference pathway by orthology. The organism may not use every step.
Only part of this genome's gene assignments is listed here.
Class: Metabolism > Carbohydrate metabolism

Glycolysis is the process of converting glucose into pyruvate and generating small amounts of ATP (energy) and NADH (reducing power). It is a central pathway that produces important precursor metabolites: six-carbon compounds of glucose-6P and fructose-6P and three-carbon compounds of glycerone-P, glyceraldehyde-3P, glycerate-3P, phosphoenolpyruvate, and pyruvate. Acetyl-CoA, another important precursor metabolite, is produced by oxidative decarboxylation of pyruvate. When the enzyme genes of this pathway are examined in completely sequenced genomes, the reaction steps of three-carbon compounds from glycerone-P to pyruvate form a conserved core module, which is found in almost all organisms and which sometimes contains operon structures in bacterial genomes. Gluconeogenesis is a synthesis pathway of glucose from noncarbohydrate precursors. It is essentially a reversal of glycolysis with minor variations of alternative paths.

## Reactions
* Phosphoenolpyruvate => Pyruvate. ATP + Pyruvate <=> ADP + Phosphoenolpyruvate (R00200, EC 2.7.1.40). Catalysed by pyruvate kinase: pyk (FJD32_012775).
* Pyruvate + Thiamin diphosphate => 2-(alpha-Hydroxyethyl)thiamine diphosphate. Pyruvate + Thiamin diphosphate <=> 2-(alpha-Hydroxyethyl)thiamine diphosphate + CO2 (R00014, EC 1.2.4.1). Catalysed by pyruvate dehydrogenase E1 component: aceE (FJD32_020890).
* 2-(alpha-Hydroxyethyl)thiamine diphosphate + Enzyme N6-(lipoyl)lysine <=> [Dihydrolipoyllysine-residue acetyltransferase] S-acetyldihydrolipoyllysine + Thiamin diphosphate (R03270, EC 1.2.4.1). Catalysed by pyruvate dehydrogenase E1 component: aceE.
* Enzyme N6-(dihydrolipoyl)lysine <=> Enzyme N6-(lipoyl)lysine. Enzyme N6-(dihydrolipoyl)lysine + NAD+ <=> Enzyme N6-(lipoyl)lysine + NADH + H+ (R07618, EC 1.8.1.4). Catalysed by dihydrolipoyl dehydrogenase: lpdA (FJD32_020880).
* Acetate => Acetyl-CoA. ATP + Acetate + CoA <=> AMP + Diphosphate + Acetyl-CoA (R00235, EC 6.2.1.1). Catalysed by acetyl-CoA synthetase: acs (FJD32_009875).
* Acetaldehyde <=> Acetate. Acetaldehyde + NADP+ + H2O <=> Acetate + NADPH + H+ (R00711, EC 1.2.1.-). Catalysed by aldehyde dehydrogenase: FJD32_001575.
* Ethanol <=> Acetaldehyde. Ethanol + NAD+ <=> Acetaldehyde + NADH + H+ (R00754, EC 1.1.1.1). Catalysed by acetaldehyde dehydrogenase / alcohol dehydrogenase: adhE (FJD32_013260).
